Pyrimidine catabolism in Enterococcus faecium F9730129 1
Subsystem of AGORA2 Enterococcus faecium F9730129 1, a genome-scale metabolic model of Enterococcus faecium F9730129 1, version 2.01. It holds 7 reactions and 6 genes.

reaction | equation | compartment | EC | gene rule | PMID
DCMP Deaminase | dCMP + Water + proton ⇌ dUMP + Ammonium | cytosol | 3.5.4.12 | SMS_RS15285 | -
Deoxycytidine Deaminase | Deoxycytidine + Water + proton → Deoxyuridine + Ammonium | cytosol | 3.5.4.5 | SMS_RS03845 | -
NAD dependent dihydoorotic acid dehydrogenase | (S)-dihydroorotate + Nicotinamide adenine dinucleotide → proton + Nicotinamide adenine dinucleotide - reduced + Orotate | cytosol | - | 1157479.3.1388_11.peg or 1157479.3.1389_10.peg | -
DUTP Diphosphatase | dUTP + Water → dUMP + proton + Diphosphate | cytosol | 3.6.1.-, 3.6.1.23, 3.6.1.9 | SMS_RS09815 | -
Cytidine Deaminase | Cytidine + Water + proton → Ammonium + Uridine | cytosol | 3.5.4.5 | SMS_RS03845 | -
Pyrimidine-Nucleoside Phosphorylase (Uracil) | hydrogenphosphate + Uridine ⇌ alpha-D-Ribose 1-phosphate + uracil | cytosol | 2.4.2.2, 2.4.2.3 | SMS_RS03835 | -
pyrimidine nucleoside phosphorylase cytosine | cytosine + alpha-D-Ribose 1-phosphate ⇌ Cytidine + hydrogenphosphate | cytosol | 2.4.2.2 | SMS_RS03835 | -